iEcolC_1368 (pascalaldo/bigg_models_data): Tyrosine, Tryptophan, and Phenylalanine Metabolism
Organism: an organism or community that the file does not name
23 reactions and 24 genes.

- Phosphoenolpyruvate + H2O + D-Erythrose 4-phosphate => 2-Dehydro-3-deoxy-D-arabino-heptonate 7-phosphate + Phosphate in the cytosol. 3-deoxy-D-arabino-heptulosonate 7-phosphate synthetase (EC 2.5.1.54), encoded by EcolC_1082 or EcolC_2908 or EcolC_1927.
- 2-Dehydro-3-deoxy-D-arabino-heptonate 7-phosphate => Phosphate + 3-Dehydroquinate in the cytosol. 3-dehydroquinate synthase (EC 4.2.3.4), encoded by EcolC_0324.
- 3-Dehydroquinate => H2O + 3-Dehydroshikimate in the cytosol. 3-dehydroquinate dehydratase, irreversible (EC 4.2.1.10), encoded by EcolC_1938.
- H+ + 3-Dehydroshikimate + NADPH <=> Shikimate + NADP+ in the cytosol. shikimate dehydrogenase (EC 1.1.1.25, 1.1.1.282), encoded by EcolC_1939 or EcolC_0432.
- Shikimate + ATP => ADP + H+ + Shikimate 5-phosphate in the cytosol. shikimate kinase (EC 2.7.1.71), encoded by EcolC_0323 or EcolC_3244.
- Phosphoenolpyruvate + Shikimate 5-phosphate <=> Phosphate + 5-O-(1-Carboxyvinyl)-3-phosphoshikimate in the cytosol. 3-phosphoshikimate 1-carboxyvinyltransferase (EC 2.5.1.19), encoded by EcolC_2688.
- 5-O-(1-Carboxyvinyl)-3-phosphoshikimate => Phosphate + chorismate in the cytosol. chorismate synthase (EC 4.2.3.5), encoded by EcolC_1323.
- chorismate + L-Glutamine => Anthranilate + Pyruvate + L-Glutamate + H+ in the cytosol. anthranilate synthase (EC 4.1.3.27), encoded by EcolC_2364 and EcolC_2363.
- Acetyl-CoA + Anthranilate => N-Acetylanthranilate + CoA in the cytosol. acetyl-CoA:anthranilate acetyltransferase, encoded by EcolC_2193.
- Anthranilate + 5-Phospho-alpha-D-ribose 1-diphosphate => N-(5-Phospho-D-ribosyl)anthranilate + Diphosphate in the cytosol. anthranilate phosphoribosyltransferase (EC 2.4.2.18), encoded by EcolC_2364.
- N-(5-Phospho-D-ribosyl)anthranilate => 1-(2-Carboxyphenylamino)-1-deoxy-D-ribulose 5-phosphate in the cytosol. phosphoribosylanthranilate isomerase (irreversible) (EC 5.3.1.24), encoded by EcolC_2365.
- H+ + 1-(2-Carboxyphenylamino)-1-deoxy-D-ribulose 5-phosphate => CO2 + C'-(3-Indolyl)-glycerol 3-phosphate + H2O in the cytosol. indole-3-glycerol-phosphate synthase (EC 4.1.1.48), encoded by EcolC_2365.
- L-Serine + C'-(3-Indolyl)-glycerol 3-phosphate => L-Tryptophan + H2O + Glyceraldehyde 3-phosphate in the cytosol. tryptophan synthase (indoleglycerol phosphate) (EC 4.2.1.20), encoded by EcolC_2367 and EcolC_2366.
- H2O + L-Tryptophan <=> Pyruvate + Indole + Ammonium in the cytosol. Tryptophanase (L-tryptophan) (EC 4.1.99.1), encoded by EcolC_4286.
- L-Serine + Indole => H2O + L-Tryptophan in the cytosol. tryptophan synthase (indole) (EC 4.2.1.122, 4.2.1.20), encoded by EcolC_2367 and EcolC_2366.
- C'-(3-Indolyl)-glycerol 3-phosphate => Glyceraldehyde 3-phosphate + Indole in the cytosol. tryptophan synthase (indoleglycerol phosphate) (EC 4.1.2.8, 4.2.1.20), encoded by EcolC_2367 and EcolC_2366.
- L-Phenylalanine + 2-Oxoglutarate <=> Phenylpyruvate + L-Glutamate in the cytosol. phenylalanine transaminase (EC 2.6.1.1, 2.6.1.5, 2.6.1.57), encoded by EcolC_3974 or EcolC_2668 or EcolC_4232.
- L-Tyrosine + 2-Oxoglutarate <=> 3-(4-Hydroxyphenyl)pyruvate + L-Glutamate in the cytosol. tyrosine transaminase (EC 2.6.1.1, 2.6.1.5, 2.6.1.57), encoded by EcolC_3974 or EcolC_2668.
- chorismate => Prephenate in the cytosol. chorismate mutase (EC 5.4.99.5), encoded by EcolC_1084 or EcolC_1083.
- NAD+ + Prephenate => 3-(4-Hydroxyphenyl)pyruvate + CO2 + NADH in the cytosol. prephenate dehydrogenase (EC 1.3.1.12), encoded by EcolC_1083.
- H+ + Prephenate => CO2 + Phenylpyruvate + H2O in the cytosol. prephenate dehydratase (EC 4.2.1.51, 4.2.1.91), encoded by EcolC_1084.
- NAD+ + Quinate <=> NADH + 2 H+ + 3-Dehydroquinate in the cytosol. Quinate dehydrogenase (EC 1.1.1.24, 1.1.1.282), encoded by EcolC_1939.
- H2O + Phosphotyrosine => Phosphate + L-Tyrosine in the periplasm. phospho-L-tyrosine phosphatase (periplasmic), encoded by EcolC_3972.